One subsystem of Model Exported from COBRA Toolbox (emilpaulitz/PCM), a genome-scale metabolic model of Arabidopsis thaliana: 9 reactions and 3 genes.

- H2O, water + O2, oxygen + H+, proton + Pyridoxamine phosphate -> Ammonia + Hydrogen peroxide + Pyridoxal phosphate in the chloroplast. pyridoxamine-5'-phosphate:oxygen oxidoreductase (deaminating) (EC 1.4.3.5), encoded by PPOX. Imported from aragem model, gpr from Uniprot
- H2O, water + Pyridoxal phosphate <-> Orthophosphate + 2 H+, proton + Pyridoxal in the chloroplast. pyridoxal-5'-phosphate phosphohydrolase (EC 3.1.3.74), encoded by AT2G33255.
- Nicotinamide adenine dinucleotide phosphate + Pyridoxine <-> Nicotinamide adenine dinucleotide phosphate - reduced + H+, proton + Pyridoxal in the chloroplast. pyridoxine:NADP+ 4-oxidoreductase (EC 1.1.1.65), encoded by PLR1. Imported from aragem model, gpr from Uniprot
- Adenosine 5-triphosphate + H+, proton + Pyridoxal -> Adenosine 5-diphosphate + Pyridoxal phosphate in the chloroplast. ATP:pyridoxal 5'-phosphotransferase (EC 2.7.1.35), no gene assigned. Imported from aragem model, gpr from Uniprot
- Adenosine 5-triphosphate + H+, proton + Pyridoxine -> Adenosine 5-diphosphate + Pyridoxine phosphate in the chloroplast. ATP:pyridoxine 5'-phosphotransferase (EC 2.7.1.35), no gene assigned. Imported from aragem model, gpr from Uniprot
- O2, oxygen + Pyridoxine phosphate -> Hydrogen peroxide + Pyridoxal phosphate in the chloroplast. pyridoxine 5'-phosphate:oxygen oxidoreductase (EC 1.4.3.5), encoded by PPOX. Imported from aragem model, gpr from Uniprot
- H2O, water + Pyridoxine phosphate -> Orthophosphate + 2 H+, proton + Pyridoxine in the chloroplast. pyridoxine-5'-phosphate phosphohydrolase (EC 3.1.3.74), no gene assigned. Imported from aragem model, gpr from Uniprot
- Adenosine 5-triphosphate + H+, proton + Pyridoxamine -> Adenosine 5-diphosphate + Pyridoxamine phosphate in the chloroplast. ATP:pyridoxal 5'-phosphotransferase (EC 2.7.1.35), no gene assigned. Imported from aragem model, gpr from Uniprot
- H2O, water + O2, oxygen + H+, proton + Pyridoxamine <-> Ammonia + Hydrogen peroxide + Pyridoxal in the chloroplast. pyridoxamine:oxygen oxidoreductase (deaminating) (EC 1.4.3.5), encoded by PPOX.

Subsystem: Vitamin B6 metabolism